Pathway: 2-Oxocarboxylic acid metabolism - Arcanobacterium hippocoleae
KEGG pathway ahx01210
Organism: Arcanobacterium hippocoleae (Prokaryotes > Bacteria > Actinomycetota > Arcanobacterium)
The steps and any description are KEGG's general ones. This genome's genes are matched to them by orthology.
Only part of this genome's gene assignments is listed here.
Class: Pathway map

Reactions
- (S)-2-Acetolactate <=> 3-Hydroxy-3-methyl-2-oxobutanoic acid (R05071, EC 1.1.1.86). Catalysed by ketol-acid reductoisomerase: ilvC (RQN30_10540).
- 3-Hydroxy-3-methyl-2-oxobutanoic acid => (R)-2,3-Dihydroxy-3-methylbutanoate. (R)-2,3-Dihydroxy-3-methylbutanoate + NADP+ <=> 3-Hydroxy-3-methyl-2-oxobutanoic acid + NADPH + H+ (R04440, EC 1.1.1.86). Catalysed by ketol-acid reductoisomerase: ilvC.
- (S)-2-Aceto-2-hydroxybutanoate <=> (R)-3-Hydroxy-3-methyl-2-oxopentanoate (R05069, EC 1.1.1.86). Catalysed by ketol-acid reductoisomerase: ilvC.
- (R)-3-Hydroxy-3-methyl-2-oxopentanoate => (R)-2,3-Dihydroxy-3-methylpentanoate. (R)-2,3-Dihydroxy-3-methylpentanoate + NADP+ <=> (R)-3-Hydroxy-3-methyl-2-oxopentanoate + NADPH + H+ (R05068, EC 1.1.1.86). Catalysed by ketol-acid reductoisomerase: ilvC.
- (R)-2-Methylmalate => 2-Methylmaleate. (R)-2-Methylmalate <=> 2-Methylmaleate + H2O (R03896, EC 4.2.1.35). Catalysed by 3-isopropylmalate/(R)-2-methylmalate dehydratase large subunit: leuC (RQN30_01885); 3-isopropylmalate/(R)-2-methylmalate dehydratase small subunit: leuD (RQN30_01880).
- 2-Methylmaleate => D-erythro-3-Methylmalate. 2-Methylmaleate + H2O <=> D-erythro-3-Methylmalate (R03898, EC 4.2.1.35). Catalysed by 3-isopropylmalate/(R)-2-methylmalate dehydratase large subunit: leuC; 3-isopropylmalate/(R)-2-methylmalate dehydratase small subunit: leuD.
- Citrate => cis-Aconitate. Citrate <=> cis-Aconitate + H2O (R01325, EC 4.2.1.3). Catalysed by aconitate hydratase A / 2-methylisocitrate dehydratase: acnA (RQN30_00625).
- cis-Aconitate => Isocitrate. Isocitrate <=> cis-Aconitate + H2O (R01900, EC 4.2.1.3). Catalysed by aconitate hydratase A / 2-methylisocitrate dehydratase: acnA.
- Citrate <=> Isocitrate (R01324, EC 4.2.1.3). Catalysed by aconitate hydratase A / 2-methylisocitrate dehydratase: acnA.
- alpha-Isopropylmalate => 2-Isopropylmaleate. alpha-Isopropylmalate <=> 2-Isopropylmaleate + H2O (R03968, EC 4.2.1.33). Catalysed by 3-isopropylmalate/(R)-2-methylmalate dehydratase large subunit: leuC; 3-isopropylmalate/(R)-2-methylmalate dehydratase small subunit: leuD.
- 2-Isopropylmaleate => (2R,3S)-3-Isopropylmalate. (2R,3S)-3-Isopropylmalate <=> 2-Isopropylmaleate + H2O (R04001, EC 4.2.1.33). Catalysed by 3-isopropylmalate/(R)-2-methylmalate dehydratase large subunit: leuC; 3-isopropylmalate/(R)-2-methylmalate dehydratase small subunit: leuD.
- L-Aspartate => 4-Phospho-L-aspartate. ATP + L-Aspartate <=> ADP + 4-Phospho-L-aspartate (R00480, EC 2.7.2.4). Catalysed by aspartate kinase: RQN30_11020.
- Links 2-Oxoglutarate + L-Phenylalanine and L-Glutamate + Phenylpyruvate. L-Phenylalanine + 2-Oxoglutarate <=> Phenylpyruvate + L-Glutamate (R00694, EC 2.6.1.1). Catalysed by aspartate aminotransferase: RQN30_04355.
- Links 2-Oxoglutarate + L-Tyrosine and L-Glutamate + 3-(4-Hydroxyphenyl)pyruvate. L-Tyrosine + 2-Oxoglutarate <=> 3-(4-Hydroxyphenyl)pyruvate + L-Glutamate (R00734, EC 2.6.1.1). Catalysed by aspartate aminotransferase: RQN30_04355.
- Pyruvate => Acetyl-CoA. Pyruvate + CoA + NAD+ <=> Acetyl-CoA + CO2 + NADH + H+ (R00209, EC 1.2.1.104). Catalysed by pyruvate dehydrogenase E1 component: aceE (RQN30_02185); pyruvate dehydrogenase E2 component (dihydrolipoyllysine-residue acetyltransferase): sucB (RQN30_01620).
- Oxaloacetate <=> L-Aspartate. L-Aspartate + 2-Oxoglutarate <=> Oxaloacetate + L-Glutamate (R00355, EC 2.6.1.1). Catalysed by aspartate aminotransferase: RQN30_04355.
- alpha-Isopropylmalate => (2R,3S)-3-Isopropylmalate. (2R,3S)-3-Isopropylmalate <=> alpha-Isopropylmalate (R10170, EC 4.2.1.33). Catalysed by 3-isopropylmalate/(R)-2-methylmalate dehydratase large subunit: leuC; 3-isopropylmalate/(R)-2-methylmalate dehydratase small subunit: leuD.
- 2-(2'-Methylthio)ethylmalic acid <=> 3-(2'-Methylthio)ethylmalic acid (R08620, EC 4.2.1.170). Catalysed by 3-isopropylmalate/(R)-2-methylmalate dehydratase large subunit: leuC.
- 2-(3'-Methylthio)propylmalic acid <=> 3-(3'-Methylthio)propylmalic acid (R08624, EC 4.2.1.170). Catalysed by 3-isopropylmalate/(R)-2-methylmalate dehydratase large subunit: leuC.
- 2-(4'-Methylthio)butylmalic acid <=> 3-(4'-Methylthio)butylmalic acid (R08628, EC 4.2.1.170). Catalysed by 3-isopropylmalate/(R)-2-methylmalate dehydratase large subunit: leuC.
- 2-(5'-Methylthio)pentylmalic acid <=> 3-(5'-Methylthio)pentylmalic acid (R08634, EC 4.2.1.170). Catalysed by 3-isopropylmalate/(R)-2-methylmalate dehydratase large subunit: leuC.
- 2-(6'-Methylthio)hexylmalic acid <=> 3-(6'-Methylthio)hexylmalic acid (R08641, EC 4.2.1.170). Catalysed by 3-isopropylmalate/(R)-2-methylmalate dehydratase large subunit: leuC.
- 2-(7'-Methylthio)heptylmalic acid <=> 3-(7'-Methylthio)heptylmalic acid (R08645, EC 4.2.1.170). Catalysed by 3-isopropylmalate/(R)-2-methylmalate dehydratase large subunit: leuC.
